Path2Models BMID000000141042: Primary bile acid biosynthesis
Organism: Pseudomonas fluorescens F113
4 reactions and 2 genes.
The model assigns no subsystems; reactions are grouped by the KEGG pathway of their KEGG reaction, so a group may be only a fragment of its pathway. Arrows are two-way because the pipeline did not curate directions.

1. 3alpha,7alpha,12alpha-trihydroxy-5beta-cholestanoate:CoA ligase (AMP-forming), EC 6.2.1.3, 6.2.1.7
   diphosphate(3-) + AMP + (25R)-3alpha,7alpha,12alpha-trihydroxy-5beta-cholestan-26-oyl-CoA(4-) <=> CoA + ATP + (25R)-3alpha,7alpha,12alpha-trihydroxy-5beta-cholestan-26-oate  (intracellular)
   Genes: MetaCyc_GJXA_4295_MONOMER

2. Cholate:CoA ligase (AMP-forming), EC 6.2.1.7
   diphosphate(3-) + AMP + choloyl-CoA <=> CoA + ATP + cholate  (intracellular)
   Genes: MetaCyc_GJXA_4295_MONOMER

3. 3alpha,7alpha,12alpha-trihydroxy-5beta-cholestan-26-oyl-CoA 25-epimerase, EC 5.1.99.4
   (25R)-3alpha,7alpha,12alpha-trihydroxy-5beta-cholestan-26-oyl-CoA(4-) <=> (25S)-3α,7α,12α-trihydroxy-5β-cholestanoyl-CoA  (intracellular)
   Genes: MetaCyc_GJXA_4468_MONOMER

4. 3alpha,7alpha-dihydroxy-5beta-cholestanoyl-CoA 25-epimerase, EC 5.1.99.4
   (25R)-3alpha,7alpha-dihydroxy-5beta-cholestan-26-oyl-CoA(4-) <=> (25S)-3α,7α-dihydroxy-5β-cholestanoyl-CoA  (intracellular)
   Genes: MetaCyc_GJXA_4468_MONOMER

Genes: MetaCyc_GJXA_4295_MONOMER, MetaCyc_GJXA_4468_MONOMER